AGORA2 Streptococcus oralis SK1074: Nucleotide salvage pathway
Organism: Streptococcus oralis SK1074
4 reactions and 7 genes.

1. Adenine Phosphoribosyltransferase (ADPT), EC 2.4.2.7, 2.4.2.8
   Adenine + 5-Phospho-alpha-D-ribose 1-diphosphate -> AMP + Diphosphate  (cytosol)
   Genes: HMPREF1047_RS05210 or WP_001049315.1

2. Guanine Phosphoribosyltransferase (GUAPRT), EC 2.4.2.22, 2.4.2.7, 2.4.2.8
   Guanine + 5-Phospho-alpha-D-ribose 1-diphosphate -> GMP + Diphosphate  (cytosol)
   Genes: HMPREF1047_RS02365

3. Hypoxanthine Phosphoribosyltransferase (Hypoxanthine) (HXPRT), EC 2.4.2.8
   Hypoxanthine + 5-Phospho-alpha-D-ribose 1-diphosphate -> IMP + Diphosphate  (cytosol)
   Genes: HMPREF1047_RS02365

4. uracil phosphoribosyltransferase (UPPRT), EC 2.4.2.9
   5-Phospho-alpha-D-ribose 1-diphosphate + uracil -> Diphosphate + UMP  (cytosol)
   Genes: HMPREF1047_RS06055 and (WP_001167223.1 or HMPREF1047_RS06055 or HMPREF1047_RS05635 or WP_002878997.1)

Genes: HMPREF1047_RS05210, WP_001049315.1, HMPREF1047_RS02365, HMPREF1047_RS06055, WP_001167223.1, HMPREF1047_RS05635, WP_002878997.1